Glycerophospholipid metabolism - Xylella fastidiosa 9a5c
KEGG pathway xfa00564
Organism: Xylella fastidiosa 9a5c (Prokaryotes > Bacteria > other Gammaproteobacteria > Xylella)
The steps and any description are KEGG's general ones. This genome's genes are matched to them by orthology.
Class: Metabolism > Lipid metabolism

Phosphatidylethanolamine (PE) biosynthesis, PA => PS => PE (module M00093, complete in this genome):
Step 1: Phosphatidate => CDP-diacylglycerol. CTP + Phosphatidate <=> Diphosphate + CDP-diacylglycerol (R01799, EC 2.7.7.41). Catalysed by phosphatidate cytidylyltransferase: XF_1049.
Step 2: CDP-diacylglycerol => Phosphatidylserine. CDP-diacylglycerol + L-Serine <=> CMP + Phosphatidylserine (R01800, EC 2.7.8.8). Catalysed by CDP-diacylglycerol---serine O-phosphatidyltransferase: XF_0442.
Step 3: Phosphatidylserine => Phosphatidylethanolamine. Phosphatidylserine <=> Phosphatidylethanolamine + CO2 (R02055, EC 4.1.1.65). Catalysed by phosphatidylserine decarboxylase: XF_1365.

Further reactions:
- 1,2-Diacyl-sn-glycerol => Phosphatidate. ATP + 1,2-Diacyl-sn-glycerol <=> ADP + Phosphatidate (R02240, EC 2.7.1.107). Catalysed by diacylglycerol kinase (ATP): XF_2334.
- sn-Glycerol 3-phosphate <=> Glycerone phosphate. sn-Glycerol 3-phosphate + NAD+ <=> Glycerone phosphate + NADH + H+ (R00842, EC 1.1.1.94). Catalysed by glycerol-3-phosphate dehydrogenase (NAD(P)+): XF_1802.
- sn-Glycerol 3-phosphate <=> Glycerone phosphate. sn-Glycerol 3-phosphate + NADP+ <=> Glycerone phosphate + NADPH + H+ (R00844, EC 1.1.1.94). Catalysed by glycerol-3-phosphate dehydrogenase (NAD(P)+): XF_1802.
- sn-Glycerol 3-phosphate <=> Glycerone phosphate. sn-Glycerol 3-phosphate + FAD <=> Glycerone phosphate + FADH2 (R00848, EC 1.1.5.3). Catalysed by glycerol-3-phosphate dehydrogenase: XF_2266.
- sn-Glycerol 3-phosphate => 1-Acyl-sn-glycerol 3-phosphate. sn-Glycerol 3-phosphate + Acyl-CoA <=> 1-Acyl-sn-glycerol 3-phosphate + CoA (R00851, EC 2.3.1.15). Catalysed by glycerol-3-phosphate O-acyltransferase: XF_1031.
- CDP-diacylglycerol => Phosphatidylglycerophosphate. CDP-diacylglycerol + sn-Glycerol 3-phosphate <=> CMP + Phosphatidylglycerophosphate (R01801, EC 2.7.8.5). Catalysed by CDP-diacylglycerol---glycerol-3-phosphate 3-phosphatidyltransferase: XF_2310.
- Phosphatidylglycerophosphate => Phosphatidylglycerol. Phosphatidylglycerophosphate + H2O <=> Phosphatidylglycerol + Orthophosphate (R02029, EC 3.1.3.27). Catalysed by phosphatidylglycerophosphatase C: XF_0214.
- Phosphatidylglycerol => Cardiolipin. 2 Phosphatidylglycerol <=> Cardiolipin + Glycerol (R07390, EC 2.7.8.-). Catalysed by cardiolipin synthase A/B: XF_1209.

Modules complete in this genome:
- Phosphatidylethanolamine (PE) biosynthesis, PA => PS => PE (M00093)
